ModelinRefCondition_mgdg183_9_12_15_c (bgoli/cbmpy-dev): Tyrosine, Tryptophan, and Phenylalanine Metabolism
Organism: an organism or community that the file does not name
19 reactions.
The model file names no subsystems; reactions are grouped by the subsystem or pathway that their identifiers have in BiGG, VMH, KEGG or MetaCyc, so a group may be only a fragment of its pathway.

- 2-Oxoglutarate + L-Tyrosine ⇌ 3-(4-Hydroxyphenyl)pyruvate + L-Glutamate in the cytosol. tyrosine transaminase (EC 2.6.1.1, 2.6.1.5, 2.6.1.57), no gene assigned.
- 2-Oxoglutarate + L-Phenylalanine ⇌ L-Glutamate + Phenylpyruvate in the cytosol. phenylalanine transaminase (EC 2.6.1.1, 2.6.1.5, 2.6.1.57), no gene assigned.
- ATP + Shikimate → ADP + H+ + Shikimate 5-phosphate in the cytosol. shikimate kinase (EC 2.7.1.71), no gene assigned.
- 5-O-(1-Carboxyvinyl)-3-phosphoshikimate → Phosphate + chorismate in the cytosol. chorismate synthase (EC 4.2.3.5), no gene assigned.
- L-Glutamine + chorismate → H+ + L-Glutamate + Pyruvate + Anthranilate in the cytosol. anthranilate synthase (EC 4.1.3.27), no gene assigned.
- 5-Phospho-alpha-D-ribose 1-diphosphate + Anthranilate → Diphosphate + N-(5-Phospho-D-ribosyl)anthranilate in the cytosol. anthranilate phosphoribosyltransferase (EC 2.4.2.18), no gene assigned.
- N-(5-Phospho-D-ribosyl)anthranilate → 1-(2-Carboxyphenylamino)-1-deoxy-D-ribulose 5-phosphate in the cytosol. phosphoribosylanthranilate isomerase (irreversible) (EC 5.3.1.24), no gene assigned.
- H+ + 1-(2-Carboxyphenylamino)-1-deoxy-D-ribulose 5-phosphate → CO2 + H2O + C'-(3-Indolyl)-glycerol 3-phosphate in the cytosol. indole-3-glycerol-phosphate synthase (EC 4.1.1.48), no gene assigned.
- C'-(3-Indolyl)-glycerol 3-phosphate → Glyceraldehyde 3-phosphate + Indole in the cytosol. Tryptophan synthase (indoleglycerol phosphate) (EC 4.1.2.8, 4.2.1.20), no gene assigned.
- Indole + L-Serine ⇌ L-Tryptophan + H2O in the cytosol. Tryptophan synthase (indole) (EC 4.2.1.122, 4.2.1.20), no gene assigned.
- L-Serine + C'-(3-Indolyl)-glycerol 3-phosphate → H2O + Glyceraldehyde 3-phosphate + L-Tryptophan in the cytosol. tryptophan synthase (indoleglycerol phosphate) (EC 4.2.1.20), no gene assigned.
- chorismate → Prephenate in the cytosol. chorismate mutase (EC 5.4.99.5), no gene assigned.
- H+ + Prephenate → CO2 + H2O + Phenylpyruvate in the cytosol. prephenate dehydratase (EC 4.2.1.51, 4.2.1.91), no gene assigned.
- Nicotinamide adenine dinucleotide + Prephenate → Nicotinamide adenine dinucleotide - reduced + 3-(4-Hydroxyphenyl)pyruvate + CO2 in the cytosol. prephenate dehydrogenase (EC 1.3.1.12), no gene assigned.
- H2O + Indole-3-acetamide → Ammonium + Indole-3-acetate in the cytosol. amidase (EC 3.5.1.4), no gene assigned.
- H2O + 2-Phenylacetamide → Ammonium + Phenylacetic acid in the cytosol. amidase (EC 3.5.1.11, 3.5.1.4), no gene assigned.
- H2O + D-Erythrose 4-phosphate + Phosphoenolpyruvate → Phosphate + 2-Dehydro-3-deoxy-D-arabino-heptonate 7-phosphate in the cytosol. 3-deoxy-D-arabino-heptulosonate 7-phosphate synthetase (EC 2.5.1.54), no gene assigned.
- 2-Dehydro-3-deoxy-D-arabino-heptonate 7-phosphate → Phosphate + 3-Dehydroquinate in the cytosol. 3-dehydroquinate synthase (EC 4.2.3.4), no gene assigned.
- 3-Dehydroquinate → H2O + 3-Dehydroshikimate in the cytosol. 3-dehydroquinate dehydratase, irreversible (EC 4.2.1.10), no gene assigned.